One subsystem of Rectum.out.p_ctg.gfa.seq.fa.len.linear.fa.bin.313 (ParkinsonLab/ChickenGIT_modeling), a genome-scale metabolic model of an organism or community that the file does not name: 15 reactions and 3 genes.

- Citrate <=> Isocitrate in the cytosol. citrate hydroxymutase (EC 4.2.1.3, 4.2.1.4), encoded by Rectum_out_p_ctg_gfa_seq_fa_len_linear_f_588561_586654.
- NADP + Isocitrate => CO2 + NADPH + 2-Oxoglutarate in the cytosol. Isocitrate:NADP+ oxidoreductase (decarboxylating) (EC 1.1.1.42), encoded by Rectum_out_p_ctg_gfa_seq_fa_len_linear_f_590067_591050.
- NADP + Isocitrate <=> H+ + NADPH + Oxalosuccinate in the cytosol. Isocitrate:NADP+ oxidoreductase (decarboxylating) (EC 1.1.1.42), encoded by Rectum_out_p_ctg_gfa_seq_fa_len_linear_f_590067_591050.
- H+ + Oxalosuccinate => CO2 + 2-Oxoglutarate in the cytosol. oxalosuccinate carboxy-lyase (2-oxoglutarate-forming) (EC 1.1.1.42), encoded by Rectum_out_p_ctg_gfa_seq_fa_len_linear_f_590067_591050.
- NADP + D-threo-Isocitric acid <=> H+ + NADPH + Oxalosuccinate in the cytosol. Isocitrate:NADP+ oxidoreductase (EC 1.1.1.42), encoded by Rectum_out_p_ctg_gfa_seq_fa_len_linear_f_590067_591050.
- NADP + D-erythro-Isocitric acid <=> H+ + NADPH + Oxalosuccinate in the cytosol. Isocitrate:NADP+ oxidoreductase (EC 1.1.1.42), encoded by Rectum_out_p_ctg_gfa_seq_fa_len_linear_f_590067_591050.
- Isocitrate <=> H2O + cis-Aconitate in the cytosol. isocitrate hydro-lyase (cis-aconitate-forming) (EC 4.2.1.3, 4.2.1.4), encoded by Rectum_out_p_ctg_gfa_seq_fa_len_linear_f_588561_586654.
- Citrate <=> H2O + cis-Aconitate in the cytosol. citrate hydro-lyase (cis-aconitate-forming) (EC 4.2.1.3, 4.2.1.4), encoded by Rectum_out_p_ctg_gfa_seq_fa_len_linear_f_588561_586654.
- D-threo-Isocitric acid <=> H2O + cis-Aconitate in the cytosol. isocitrate hydro-lyase (cis-aconitate-forming) (EC 4.2.1.3, 4.2.1.4), encoded by Rectum_out_p_ctg_gfa_seq_fa_len_linear_f_588561_586654.
- D-erythro-Isocitric acid <=> H2O + cis-Aconitate in the cytosol. isocitrate hydro-lyase (cis-aconitate-forming) (EC 4.2.1.3, 4.2.1.4), encoded by Rectum_out_p_ctg_gfa_seq_fa_len_linear_f_588561_586654.
- H+ + CO2 + Acetyl-CoA + 2 Reducedferredoxin <=> Pyruvate + CoA + 2 Oxidizedferredoxin in the cytosol. pyruvate ferredoxin oxidoreductase (EC 1.2.7.1), encoded by Rectum_out_p_ctg_gfa_seq_fa_len_linear_f_1112498_1115992.
- Citrate <=> D-threo-Isocitric acid in the cytosol. citrate hydroxymutase (EC 4.2.1.3, 4.2.1.4), encoded by Rectum_out_p_ctg_gfa_seq_fa_len_linear_f_588561_586654.
- NADP + D-threo-Isocitric acid => CO2 + NADPH + 2-Oxoglutarate in the cytosol. Isocitrate:NADP+ oxidoreductase (decarboxylating) (EC 1.1.1.42), encoded by Rectum_out_p_ctg_gfa_seq_fa_len_linear_f_590067_591050.
- Citrate <=> D-erythro-Isocitric acid in the cytosol. citrate hydroxymutase (EC 4.2.1.3, 4.2.1.4), encoded by Rectum_out_p_ctg_gfa_seq_fa_len_linear_f_588561_586654.
- NADP + D-erythro-Isocitric acid => CO2 + NADPH + 2-Oxoglutarate in the cytosol. Isocitrate:NADP+ oxidoreductase (decarboxylating) (EC 1.1.1.42), encoded by Rectum_out_p_ctg_gfa_seq_fa_len_linear_f_590067_591050.

Subsystem: reductive TCA cycle I